One subsystem of AGORA2 Clostridium sp DL VIII, a genome-scale metabolic model of Clostridium sp DL VIII, version 2.01: 24 reactions and 16 genes.

reaction | equation | compartment | EC | gene rule | PMID
Cobinamide adenyltransferase | ATP + Cobinamide + H+ <-> Adenosyl cobinamide + triphosphate(5-) | cytosol | 2.5.1.17 | CDLVIII_RS10885 | -
Adenosyl cobinamide kinase | Adenosyl cobinamide + ATP -> Adenosyl cobinamide phosphate + ADP + H+ | cytosol | 2.7.1.156 | CDLVIII_RS10890 | -
Adenosyl cobinamide phosphate guanyltransferase | Adenosyl cobinamide phosphate + GTP + H+ -> Adenosine-GDP-cobinamide + Diphosphate | cytosol | 2.7.1.156 | CDLVIII_RS10890 | -
Adenosylcobalamin 5-phosphate synthase | Adenosine-GDP-cobinamide + N1-(alpha-D-ribosyl)-5,6-dimethylbenzimidazole -> Adenosylcobalamin + GMP + H+ | cytosol | 3.1.3.73 | CDLVIII_RS10895 | -
Adenosyl cobinamide kinase (GTP) | Adenosyl cobinamide + GTP -> Adenosyl cobinamide phosphate + GDP + H+ | cytosol | 2.7.1.156 | CDLVIII_RS10890 | -
precorrin-8X methylmutase | cobalt-precorrin 8 <-> Cobyrinate | cytosol | 5.4.1.2 | CDLVIII_RS10740 | -
Oxygen Independent coproporphyrinogen-III oxidase | 2 S-Adenosyl-L-methionine + Coproporphyrinogen III -> 2 CO2 + 2 5-Deoxyadenosine + 2 L-methionine + Protoporphyrinogen IX | cytosol | 1.3.99.22 | - | -
cob(I)yrinic acid a,c-diamide adenosyltransferase | ATP + Cob(I)yrinate a,c diamide + H+ -> Adenosyl cobyrinate diamide + triphosphate(5-) | cytosol | 2.5.1.17 | CDLVIII_RS10885 | -
adenosylcobyric acid synthase (glutamine-hydrolysing) | Adenosyl cobyrinate diamide + 4 ATP + 4 L-glutamine + 4 H2O -> adenosyl-cobyric acid + 4 ADP + 4 L-glutamate + 4 H+ + 4 phosphate | cytosol | 6.3.5.10 | CDLVIII_RS10920 or CDLVIII_RS17260 | -
adenosylcobinamide-phosphate synthase | adenosyl-cobyric acid + 1-Aminopropan-2-ol + ATP -> Adenosyl cobinamide + ADP + H+ + phosphate | cytosol | 6.3.1.10 | CDLVIII_RS10910 | -
adenosylcobinamide-phosphate synthase | adenosyl-cobyric acid + D-1-Aminopropan-2-ol O-phosphate + ATP -> Adenosyl cobinamide phosphate + ADP + H+ + phosphate | cytosol | 6.3.1.10 | CDLVIII_RS10910 | -
precorrin-3B C17-methyltransferase | S-Adenosyl-L-methionine + Precorrin 3B -> S-Adenosyl-L-homocysteine + 3 H+ + Precorrin 4 | cytosol | 2.1.1.131 | CDLVIII_RS10855 | -
S adenosyl L methionine precorrin 1 C methyltransferase | S-Adenosyl-L-methionine + Precorrin 1 <-> S-Adenosyl-L-homocysteine + dihydrosirohydrochlorin | cytosol | - | CDLVIII_RS10990 | -
S adenosyl L methionine uroporphyrinogen III C methyltransferase | S-Adenosyl-L-methionine + Uroporphyrinogen III <-> S-Adenosyl-L-homocysteine + H+ + Precorrin 1 | cytosol | - | CDLVIII_RS10990 | -
precorrin-2 C20-methyltransferase | S-Adenosyl-L-methionine + dihydrosirohydrochlorin -> S-Adenosyl-L-homocysteine + H+ + Precorrin 3 A | cytosol | 2.1.1.130 | CDLVIII_RS10760 | -
precorrin-4 C11-methyltransferase | S-Adenosyl-L-methionine + Precorrin 4 -> S-Adenosyl-L-homocysteine + H+ + Precorrin 5 | cytosol | 2.1.1.133 | CDLVIII_RS10765 | -
precorrin-8X methylmutase | H+ + Precorrin 8 -> Hydrogenobyrinate | cytosol | 5.4.1.2 | CDLVIII_RS10740 | -
alpha-ribazole 5-phosphate phosphatase | N1-(5-Phospho-alpha-D-ribosyl)-5,6-dimethylbenzimidazole + H2O -> phosphate + N1-(alpha-D-ribosyl)-5,6-dimethylbenzimidazole | cytosol | 3.1.3.- | CDLVIII_RS14910 or CDLVIII_RS10905 | -
sirohydrochlorin cobaltochelatase, irreversible | Co2+ + sirohydrochlorin -> cobalt-precorrin 2 + H+ | cytosol | 4.99.1.3 | CDLVIII_RS10725 | -
precorrin-2 C20-methyltransferase | S-Adenosyl-L-methionine + cobalt-precorrin 2 -> S-Adenosyl-L-homocysteine + cobalt-precorrin 3 + H+ | cytosol | 2.1.1.130 | CDLVIII_RS10760 | -
precorrin-3B C17-methyltransferase | S-Adenosyl-L-methionine + cobalt-precorrin 3 -> S-Adenosyl-L-homocysteine + cobalt-precorrin 4 | cytosol | 2.1.1.131 | CDLVIII_RS10855 | -
precorrin-4 C11-methyltransferase | S-Adenosyl-L-methionine + cobalt-precorrin 4 -> S-Adenosyl-L-homocysteine + cobalt-precorrin 5 + H+ | cytosol | 2.1.1.133 | CDLVIII_RS10765 | -
sirohydrochlorin ferrochelatase | Fe2+ + sirohydrochlorin -> 3 H+ + Siroheme | cytosol | 2.1.1.107, 1.3.1.76, 4.99.1.4 | CDLVIII_RS10980 or CDLVIII_RS10725 | -
threonine-phosphate decarboxylase | H+ + L-Threonine O-3-phosphate -> D-1-Aminopropan-2-ol O-phosphate + CO2 | cytosol | 4.1.1.81 | CDLVIII_RS10915 | -

Subsystem: Vitamin B12 metabolism